KBase model GCF_001583415.1: Glutathione metabolism
Organism: Mycolicibacterium phlei
3 reactions and 9 genes.
The model file names no subsystems; reactions are grouped by the subsystem or pathway that their identifiers have in BiGG, VMH, KEGG or MetaCyc, so a group may be only a fragment of its pathway.

1. Glutathione:hydrogen-peroxide oxidoreductase (rxn00205_c0), EC 1.11.1.9
   H2O2 + 2 GSH → 2 H2O + Oxidized glutathione  (cytosol)
   Genes: MPHLCCUG_RS03335

2. glutathione gamma-glutamylaminopeptidase (rxn00350_c0), EC 2.3.2.2, 3.4.19.13
   H2O + GSH ⇌ L-Glutamate + Cys-Gly  (cytosol)
   Genes: MPHLCCUG_RS06495 and MPHLCCUG_RS03275

3. L-cysteinylglycine dipeptidase (rxn00650_c0), EC 3.4.11.1, 3.4.11.2, 3.4.11.23
   H2O + Cys-Gly ⇌ Glycine + L-Cysteine  (cytosol)
   Genes: (MPHLCCUG_RS10835 and MPHLCCUG_RS10140 and MPHLCCUG_RS06605) or MPHLCCUG_RS16385 or MPHLCCUG_RS14475 or MPHLCCUG_RS17765

Genes: MPHLCCUG_RS10835, MPHLCCUG_RS10140, MPHLCCUG_RS06605, MPHLCCUG_RS16385, MPHLCCUG_RS14475, MPHLCCUG_RS17765, MPHLCCUG_RS03335, MPHLCCUG_RS06495, MPHLCCUG_RS03275